One subsystem of E. coli iJR904 (bioasp/meneco-pp), a genome-scale metabolic model of an organism or community that the file does not name: 267 reactions (part 1 of 2).
The model file names no subsystems; reactions are grouped by the subsystem or pathway that their identifiers have in BiGG, VMH, KEGG or MetaCyc, so a group may be only a fragment of its pathway.

reaction | equation | compartment | EC | gene rule | PMID
1,2 diacylglycerol transport via flipping (periplasm to cytoplasm, n-C12:0) | 1,2-Diacyl-sn-glycerol (didodecanoyl, n-C12:0) [periplasm] -> 1,2-Diacyl-sn-glycerol (didodecanoyl, n-C12:0) [cytosol] | several | - | - | -
1,2 diacylglycerol transport via flipping (periplasm to cytoplasm, n-C14:0) | 1,2-Diacyl-sn-glycerol (ditetradecanoyl, n-C14:0) [periplasm] -> 1,2-Diacyl-sn-glycerol (ditetradecanoyl, n-C14:0) [cytosol] | several | - | - | -
1,2 diacylglycerol transport via flipping (periplasm to cytoplasm, n-C14:1) | 1,2-Diacyl-sn-glycerol (ditetradec-7-enoyl, n-C14:1) [periplasm] -> 1,2-Diacyl-sn-glycerol (ditetradec-7-enoyl, n-C14:1) [cytosol] | several | - | - | -
1,2 diacylglycerol transport via flipping (periplasm to cytoplasm, n-C16:0) | 1,2-Diacyl-sn-glycerol (dihexadecanoyl, n-C16:0) [periplasm] -> 1,2-Diacyl-sn-glycerol (dihexadecanoyl, n-C16:0) [cytosol] | several | - | - | -
1,2 diacylglycerol transport via flipping (periplasm to cytoplasm, n-C16:1) | 1,2-Diacyl-sn-glycerol (dihexadec-9-enoyl, n-C16:1) [periplasm] -> 1,2-Diacyl-sn-glycerol (dihexadec-9-enoyl, n-C16:1) [cytosol] | several | - | - | -
1,2 diacylglycerol transport via flipping (periplasm to cytoplasm, n-C18:0) | 1,2-Diacyl-sn-glycerol (dioctadecanoyl, n-C18:0) [periplasm] -> 1,2-Diacyl-sn-glycerol (dioctadecanoyl, n-C18:0) [cytosol] | several | - | - | -
1,2 diacylglycerol transport via flipping (periplasm to cytoplasm, n-C18:1) | 1,2-Diacyl-sn-glycerol (dioctadec-11-enoyl, n-C18:1) [periplasm] -> 1,2-Diacyl-sn-glycerol (dioctadec-11-enoyl, n-C18:1) [cytosol] | several | - | - | -
(R)-Propane-1,2-diol facilitated transport (periplasm) | (R)-Propane-1,2-diol [periplasm] <-> (R)-Propane-1,2-diol [cytosol] | several | - | - | -
1,4-alpha-D-glucan transport via ABC system (periplasm) | 1,4-alpha-D-glucan [periplasm] + ATP C10H12N5O13P3 [cytosol] + H2O [cytosol] -> ADP C10H12N5O10P2 [cytosol] + H+ [cytosol] + Phosphate [cytosol] + 1,4-alpha-D-glucan [cytosol] | several | - | - | -
2,3-diaminopropionate transport in via proton symport | 2,3-diaminopropionate [periplasm] + H+ [periplasm] -> H+ [cytosol] + 2,3-diaminopropionate [cytosol] | several | - | - | -
2-Acyl-sn-glycero-3-phosphatidate (n-C12:0) transporter via facilitated diffusion (periplasm) | 2-dodecanoyl-sn-glycerol 3-phosphate [periplasm] -> 2-dodecanoyl-sn-glycerol 3-phosphate [cytosol] | several | - | - | -
2-Acyl-sn-glycero-3-phosphatidate (n-C14:0) transporter via facilitated diffusion (periplasm) | 2-tetradecanoyl-sn-glycerol 3-phosphate [periplasm] -> 2-tetradecanoyl-sn-glycerol 3-phosphate [cytosol] | several | - | - | -
2-Acyl-sn-glycero-3-phosphatidate (n-C14:1) transporter via facilitated diffusion (periplasm) | 2-tetradec-7-enoyl-sn-glycerol 3-phosphate [periplasm] -> 2-tetradec-7-enoyl-sn-glycerol 3-phosphate [cytosol] | several | - | - | -
2-Acyl-sn-glycero-3-phosphatidate (n-C16:0) transporter via facilitated diffusion (periplasm) | 2-hexadecanoyl-sn-glycerol 3-phosphate [periplasm] -> 2-hexadecanoyl-sn-glycerol 3-phosphate [cytosol] | several | - | - | -
2-Acyl-sn-glycero-3-phosphatidate (n-C16:1) transporter via facilitated diffusion (periplasm) | 2-hexadec-9-enoyl-sn-glycerol 3-phosphate [periplasm] -> 2-hexadec-9-enoyl-sn-glycerol 3-phosphate [cytosol] | several | - | - | -
2-Acyl-sn-glycero-3-phosphatidate (n-C18:0) transporter via facilitated diffusion (periplasm) | 2-octadecanoyl-sn-glycerol 3-phosphate [periplasm] -> 2-octadecanoyl-sn-glycerol 3-phosphate [cytosol] | several | - | - | -
2-Acyl-sn-glycero-3-phosphoethanolamine (n-C12:0) transporter via facilitated diffusion (periplasm) | 2-Acyl-sn-glycero-3-phosphoethanolamine (n-C12:0) [periplasm] -> 2-Acyl-sn-glycero-3-phosphoethanolamine (n-C12:0) [cytosol] | several | - | - | -
2-Acyl-sn-glycero-3-phosphoethanolamine (n-C14:0) transporter via facilitated diffusion (periplasm) | 2-Acyl-sn-glycero-3-phosphoethanolamine (n-C14:0) [periplasm] -> 2-Acyl-sn-glycero-3-phosphoethanolamine (n-C14:0) [cytosol] | several | - | - | -
2-Acyl-sn-glycero-3-phosphoethanolamine (n-C14:1) transporter via facilitated diffusion (periplasm) | 2-Acyl-sn-glycero-3-phosphoethanolamine (n-C14:1) [periplasm] -> 2-Acyl-sn-glycero-3-phosphoethanolamine (n-C14:1) [cytosol] | several | - | - | -
2-Acyl-sn-glycero-3-phosphoethanolamine (n-C16:0) transporter via facilitated diffusion (periplasm) | 2-Acyl-sn-glycero-3-phosphoethanolamine (n-C16:0) [periplasm] -> 2-Acyl-sn-glycero-3-phosphoethanolamine (n-C16:0) [cytosol] | several | - | - | -
2-Acyl-sn-glycero-3-phosphoethanolamine (n-C16:1) transporter via facilitated diffusion (periplasm) | 2-Acyl-sn-glycero-3-phosphoethanolamine (n-C16:1) [periplasm] -> 2-Acyl-sn-glycero-3-phosphoethanolamine (n-C16:1) [cytosol] | several | - | - | -
2-Acyl-sn-glycero-3-phosphoethanolamine (n-C18:0) transporter via facilitated diffusion (periplasm) | 2-Acyl-sn-glycero-3-phosphoethanolamine (n-C18:0) [periplasm] -> 2-Acyl-sn-glycero-3-phosphoethanolamine (n-C18:0) [cytosol] | several | - | - | -
2-Acyl-sn-glycero-3-phosphoethanolamine (n-C18:1) transporter via facilitated diffusion (periplasm) | 2-Acyl-sn-glycero-3-phosphoethanolamine (n-C18:1) [periplasm] -> 2-Acyl-sn-glycero-3-phosphoethanolamine (n-C18:1) [cytosol] | several | - | - | -
2-Acyl-sn-glycero-3-phosphoglycerol (n-C12:0) transporter via facilitated diffusion (periplasm) | 2-Acyl-sn-glycero-3-phosphoglycerol (n-C12:0) [periplasm] -> 2-Acyl-sn-glycero-3-phosphoglycerol (n-C12:0) [cytosol] | several | - | - | -
2-Acyl-sn-glycero-3-phosphoglycerol (n-C14:0) transporter via facilitated diffusion (periplasm) | 2-Acyl-sn-glycero-3-phosphoglycerol (n-C14:0) [periplasm] -> 2-Acyl-sn-glycero-3-phosphoglycerol (n-C14:0) [cytosol] | several | - | - | -
2-Acyl-sn-glycero-3-phosphoglycerol (n-C14:1) transporter via facilitated diffusion (periplasm) | 2-Acyl-sn-glycero-3-phosphoglycerol (n-C14:1) [periplasm] -> 2-Acyl-sn-glycero-3-phosphoglycerol (n-C14:1) [cytosol] | several | - | - | -
2-Acyl-sn-glycero-3-phosphoglycerol (n-C16:0) transporter via facilitated diffusion (periplasm) | 2-Acyl-sn-glycero-3-phosphoglycerol (n-C16:0) [periplasm] -> 2-Acyl-sn-glycero-3-phosphoglycerol (n-C16:0) [cytosol] | several | - | - | -
2-Acyl-sn-glycero-3-phosphoglycerol (n-C16:1) transporter via facilitated diffusion (periplasm) | 2-Acyl-sn-glycero-3-phosphoglycerol (n-C16:1) [periplasm] -> 2-Acyl-sn-glycero-3-phosphoglycerol (n-C16:1) [cytosol] | several | - | - | -
2-Acyl-sn-glycero-3-phosphoglycerol (n-C18:1) transporter via facilitated diffusion (periplasm) | 2-Acyl-sn-glycero-3-phosphoglycerol (n-C18:1) [periplasm] -> 2-Acyl-sn-glycero-3-phosphoglycerol (n-C18:1) [cytosol] | several | - | - | -
5-Dehydro-D-gluconate transport via proton symport, reversible (periplasm) | 5-Dehydro-D-gluconate [periplasm] + H+ [periplasm] <-> 5-Dehydro-D-gluconate [cytosol] + H+ [cytosol] | several | - | - | -
Acetoacetate transport via proton symport  (periplasm) | Acetoacetate [periplasm] + H+ [periplasm] <-> H+ [cytosol] + Acetoacetate [cytosol] | several | - | - | -
Acetaldehyde reversible transport (periplasm) | Acetaldehyde [periplasm] <-> Acetaldehyde [cytosol] | several | - | - | -
N-Acetyl-D-glucosamine transport via PEP:Pyr PTS  (periplasm) | N-Acetyl-D-glucosamine [periplasm] + Phosphoenolpyruvate [cytosol] -> Pyruvate [cytosol] + N-Acetyl-D-glucosamine 6-phosphate [cytosol] | several | - | - | -
Pyruvate reversible transport via proton symport (periplasm) | H+ [periplasm] + Pyruvate [periplasm] <-> Pyruvate [cytosol] + H+ [cytosol] | several | - | - | -
N-acetyl-D-mannosamine transport via PTS  (periplasm) | N-Acetyl-D-mannosamine [periplasm] + Phosphoenolpyruvate [cytosol] -> Pyruvate [cytosol] + N-Acetyl-D-mannosamine 6-phosphate [cytosol] | several | - | - | -
N-acetylmuramate transport via PEP:Pyr PTS (periplasm) | N-Acetylmuramate [periplasm] + Phosphoenolpyruvate [cytosol] -> Pyruvate [cytosol] + N-acetylmuramate 6-phosphate [cytosol] | several | - | - | -
N-acetylneuraminate proton symport (periplasm) | N-Acetylneuraminate [periplasm] + H+ [periplasm] -> H+ [cytosol] + N-Acetylneuraminate [cytosol] | several | - | - | -
O-Acetyl-L-serine export via facilitated transport | O-Acetyl-L-serine [cytosol] -> O-Acetyl-L-serine [periplasm] | several | - | - | -
Acetate reversible transport via proton symport (periplasm) | Acetate [periplasm] + H+ [periplasm] <-> Acetate [cytosol] + H+ [cytosol] | several | - | - | -
Adenine transport via proton symport (reversible) (periplasm) | Adenine [periplasm] + H+ [periplasm] <-> H+ [cytosol] + Adenine [cytosol] | several | - | - | -
Adenosine transport in via proton symport (periplasm) | Adenosine [periplasm] + H+ [periplasm] -> H+ [cytosol] + Adenosine [cytosol] | several | - | - | -
Adenosylcobalamin transport via ABC system (periplasm) | Adenosylcobalamin [periplasm] + ATP C10H12N5O13P3 [cytosol] + H2O [cytosol] -> ADP C10H12N5O10P2 [cytosol] + H+ [cytosol] + Adenosylcobalamin [cytosol] + Phosphate [cytosol] | several | - | - | -
2-oxoglutarate reversible transport via symport (periplasm) | 2-Oxoglutarate [periplasm] + H+ [periplasm] <-> H+ [cytosol] + 2-Oxoglutarate [cytosol] | several | - | - | -
D-alanyl-D-alanine (DalaDala) transport via ABC system (periplasm) | D-Alanyl-D-alanine [periplasm] + ATP C10H12N5O13P3 [cytosol] + H2O [cytosol] -> ADP C10H12N5O10P2 [cytosol] + H+ [cytosol] + D-Alanyl-D-alanine [cytosol] + Phosphate [cytosol] | several | - | - | -
L-alanine transport via ABC system (periplasm) | ala-L [periplasm] + ATP C10H12N5O13P3 [cytosol] + H2O [cytosol] -> ADP C10H12N5O10P2 [cytosol] + H+ [cytosol] + ala-L [cytosol] + Phosphate [cytosol] | several | - | - | -
L-alanine transport in via proton symport (periplasm) | ala-L [periplasm] + H+ [periplasm] -> H+ [cytosol] + ala-L [cytosol] | several | - | - | -
L-alanine transport in via sodium symport (periplasm) | ala-L [periplasm] + Sodium [periplasm] -> ala-L [cytosol] + Sodium [cytosol] | several | - | - | -
Allantoin transport in via proton symport (periplasm) | Allantoin [periplasm] + H+ [periplasm] <-> H+ [cytosol] + Allantoin [cytosol] | several | - | - | -
Aerobactin transport via ABC system (periplasm) | arbtn-fe3 [periplasm] + ATP C10H12N5O13P3 [cytosol] + H2O [cytosol] -> ADP C10H12N5O10P2 [cytosol] + H+ [cytosol] + arbtn-fe3 [cytosol] + Phosphate [cytosol] | several | - | - | -
L-ascorbate transport via PEP:Pyr PTS (periplasm) | ascb-L [periplasm] + Phosphoenolpyruvate [cytosol] -> Pyruvate [cytosol] + L-ascorbate-6-phosphate [cytosol] | several | - | - | -
L-asparagine transport via ABC system (periplasm) | asn-L [periplasm] + ATP C10H12N5O13P3 [cytosol] + H2O [cytosol] -> ADP C10H12N5O10P2 [cytosol] + H+ [cytosol] + Phosphate [cytosol] + asn-L [cytosol] | several | - | - | -
L-asparagine reversible transport via proton symport (periplasm) | asn-L [periplasm] + H+ [periplasm] <-> H+ [cytosol] + asn-L [cytosol] | several | - | - | -
Arsenite efflux via ATP hydrolysis (periplasm) | Arsenite [cytosol] + ATP C10H12N5O13P3 [cytosol] + H2O [cytosol] -> ADP C10H12N5O10P2 [cytosol] + H+ [cytosol] + Phosphate [cytosol] + Arsenite [periplasm] | several | 3.6.3.16 | - | -
L-aspartate transport via ABC system (periplasm) | asp-L [periplasm] + ATP C10H12N5O13P3 [cytosol] + H2O [cytosol] -> ADP C10H12N5O10P2 [cytosol] + H+ [cytosol] + asp-L [cytosol] + Phosphate [cytosol] | several | 3.6.3.21 | - | -
Aspartate transport via proton symport (2 H) (periplasm) | asp-L [periplasm] + 2 H+ [periplasm] -> 2 H+ [cytosol] + asp-L [cytosol] | several | - | - | -
L-asparate transport via proton symport (3 H) (periplasm) | asp-L [periplasm] + 3 H+ [periplasm] -> 3 H+ [cytosol] + asp-L [cytosol] | several | - | - | -
L-aspartate transport in via proton symport (periplasm) | asp-L [periplasm] + H+ [periplasm] -> H+ [cytosol] + asp-L [cytosol] | several | - | - | -
Beta-alanine transport in via proton symport (periplasm) | ala-B [periplasm] + H+ [periplasm] -> H+ [cytosol] + ala-B [cytosol] | several | - | - | -
Butanesulfonate transport via ABC system (periplasm) | ATP C10H12N5O13P3 [cytosol] + Butanesulfonate [periplasm] + H2O [cytosol] -> Butanesulfonate [cytosol] + ADP C10H12N5O10P2 [cytosol] + H+ [cytosol] + Phosphate [cytosol] | several | - | - | -
Butyrate transport via proton symport, reversible (periplasm) | Butyrate (n-C4:0) [periplasm] + H+ [periplasm] <-> Butyrate (n-C4:0) [cytosol] + H+ [cytosol] | several | - | - | -
Lysine/Cadaverine antiporter (periplasm) | 1,5-Diaminopentane [cytosol] + H+ [periplasm] + lys-L [periplasm] -> H+ [cytosol] + 1,5-Diaminopentane [periplasm] + lys-L [cytosol] | several | - | - | -
Cobinamide transport via ABC system (uptake, periplasm) | ATP C10H12N5O13P3 [cytosol] + Cobinamide [periplasm] + H2O [cytosol] -> ADP C10H12N5O10P2 [cytosol] + H+ [cytosol] + Cobinamide [cytosol] + Phosphate [cytosol] | several | 3.6.3.33 | - | -
Cob(1)alamin transport via ABC system (periplasm) | ATP C10H12N5O13P3 [cytosol] + Cob(I)alamin [periplasm] + H2O [cytosol] -> ADP C10H12N5O10P2 [cytosol] + H+ [cytosol] + Cob(I)alamin [cytosol] + Phosphate [cytosol] | several | 3.6.3.33 | - | -
L-Cysteinylglycine (Cys-Gly) transport via ABC system (periplasm) | ATP C10H12N5O13P3 [cytosol] + Cys Gly C5H10N2O3S [periplasm] + H2O [cytosol] -> ADP C10H12N5O10P2 [cytosol] + H+ [cytosol] + Cys Gly C5H10N2O3S [cytosol] + Phosphate [cytosol] | several | - | - | -
Choline transport via ABC system (periplasm) | ATP C10H12N5O13P3 [cytosol] + Choline C5H14NO [periplasm] + H2O [cytosol] -> Choline C5H14NO [cytosol] + ADP C10H12N5O10P2 [cytosol] + H+ [cytosol] + Phosphate [cytosol] | several | - | - | -
Choline transport via proton symport (periplasm) | Choline C5H14NO [periplasm] + H+ [periplasm] -> Choline C5H14NO [cytosol] + H+ [cytosol] | several | - | - | -
CO2 transporter via diffusion (periplasm) | CO2 [periplasm] <-> CO2 [cytosol] | several | - | - | -
L-carnitine transport via ABC system (periplasm) | ATP C10H12N5O13P3 [cytosol] + L-Carnitine [periplasm] + H2O [cytosol] -> ADP C10H12N5O10P2 [cytosol] + H+ [cytosol] + Phosphate [cytosol] + L-Carnitine [cytosol] | several | - | - | -
L-carnitine outward transport (H+ antiport) | L-Carnitine [periplasm] + H+ [periplasm] <-> H+ [cytosol] + L-Carnitine [cytosol] | several | - | - | -
Cytosine transport in via proton symport (periplasm) | Cytosine [periplasm] + H+ [periplasm] -> H+ [cytosol] + Cytosine [cytosol] | several | - | - | -
Cronobetaine outward transport (H+ antiport) | Crotonobetaine [periplasm] + H+ [periplasm] <-> H+ [cytosol] + Crotonobetaine [cytosol] | several | - | - | -
Cyanate transport via proton symport (periplasm) | Cyanate [periplasm] + H+ [periplasm] -> H+ [cytosol] + Cyanate [cytosol] | several | - | - | -
D-cysteine uptake via ABC system (periplasm) | ATP C10H12N5O13P3 [cytosol] + cys-D [periplasm] + H2O [cytosol] -> cys-D [cytosol] + ADP C10H12N5O10P2 [cytosol] + H+ [cytosol] + Phosphate [cytosol] | several | - | - | -
L-cysteine export via ABC system (cytoplasm to periplasm) | ATP C10H12N5O13P3 [cytosol] + cys-L [cytosol] + H2O [cytosol] -> ADP C10H12N5O10P2 [cytosol] + H+ [cytosol] + cys-L [periplasm] + Phosphate [cytosol] | several | 3.6.3.21 | - | -
Cytidine transport in via proton symport (periplasm) | Cytidine [periplasm] + H+ [periplasm] -> H+ [cytosol] + Cytidine [cytosol] | several | - | - | -
Deoxyadenosine transport in via proton symport (periplasm) | dad-2 [periplasm] + H+ [periplasm] -> H+ [cytosol] + dad-2 [cytosol] | several | - | - | -
M-diaminopimelic acid ABC transport (periplasm) | Meso-2,6-Diaminoheptanedioate [periplasm] + ATP C10H12N5O13P3 [cytosol] + H2O [cytosol] -> ADP C10H12N5O10P2 [cytosol] + H+ [cytosol] + Phosphate [cytosol] + Meso-2,6-Diaminoheptanedioate [cytosol] | several | - | - | -
Deoxycytidine transport in via proton symport (periplasm) | Deoxycytidine [periplasm] + H+ [periplasm] -> H+ [cytosol] + Deoxycytidine [cytosol] | several | - | - | -
2-dehydro-3-deoxy-D-gluconate transport via proton symport, reversible (periplasm) | 2-Dehydro-3-deoxy-D-gluconate [periplasm] + H+ [periplasm] <-> H+ [cytosol] + 2-Dehydro-3-deoxy-D-gluconate [cytosol] | several | - | - | -
Deoxyguanosine transport in via proton symport (periplasm) | Deoxyguanosine [periplasm] + H+ [periplasm] -> H+ [cytosol] + Deoxyguanosine [cytosol] | several | - | - | -
Dihydroxyacetone transport via facilitated diffusion (periplasm) | Dihydroxyacetone [periplasm] <-> Dihydroxyacetone [cytosol] | several | - | - | -
Deoxyinosine transport in via proton symport (periplasm) | Deoxyinosine [periplasm] + H+ [periplasm] -> H+ [cytosol] + Deoxyinosine [cytosol] | several | - | - | -
Deoxyuridine transport in via proton symport (periplasm) | Deoxyuridine [periplasm] + H+ [periplasm] -> H+ [cytosol] + Deoxyuridine [cytosol] | several | - | - | -
D-lactate transport via proton symport (periplasm) | H+ [periplasm] + lac-D [periplasm] <-> H+ [cytosol] + lac-D [cytosol] | several | - | - | -
Ethanolamine transport in via proton symport | Ethanolamine [periplasm] + H+ [periplasm] -> H+ [cytosol] + Ethanolamine [cytosol] | several | - | - | -
Fructose-6-phosphate transport via phosphate antiport (periplasm) | D-Fructose 6-phosphate [periplasm] + 2 Phosphate [cytosol] -> 2 Phosphate [periplasm] + D-Fructose 6-phosphate [cytosol] | several | - | - | -
Enterochelin transport (secretion) | Enterochelin [cytosol] + H+ [periplasm] -> H+ [cytosol] + Enterochelin [periplasm] | several | - | - | -
Fructoselysine transport via proton symport (periplasm) | Fructoselysine [periplasm] + H+ [periplasm] -> H+ [cytosol] + Fructoselysine [cytosol] | several | - | - | -
D-fructuronate transport via proton symport, reversible (periplasm) | D-Fructuronate [periplasm] + H+ [periplasm] <-> H+ [cytosol] + D-Fructuronate [cytosol] | several | - | - | -
Fructose transport via PEP:Pyr PTS (f6p generating) (periplasm) | D-Fructose [periplasm] + Phosphoenolpyruvate [cytosol] -> Pyruvate [cytosol] + D-Fructose 6-phosphate [cytosol] | several | - | - | -
D-fructose transport via PEP:Pyr PTS (periplasm) | D-Fructose [periplasm] + Phosphoenolpyruvate [cytosol] -> Pyruvate [cytosol] + D-Fructose 1-phosphate [cytosol] | several | - | - | -
L-fucose transport via proton symport (periplasm) | fuc-L [periplasm] + H+ [periplasm] <-> H+ [cytosol] + fuc-L [cytosol] | several | - | - | -
Fumarate transport via proton symport (2 H) (periplasm) | Fumarate [periplasm] + 2 H+ [periplasm] -> 2 H+ [cytosol] + Fumarate [cytosol] | several | - | - | -
Fumarate transport via proton symport (3 H) (periplasm) | Fumarate [periplasm] + 3 H+ [periplasm] -> 3 H+ [cytosol] + Fumarate [cytosol] | several | - | - | -
Sn-glycerol-3-phosphocholine transport via ABC system (periplasm) | ATP C10H12N5O13P3 [cytosol] + Sn-Glycero-3-phosphocholine [periplasm] + H2O [cytosol] -> Sn-Glycero-3-phosphocholine [cytosol] + ADP C10H12N5O10P2 [cytosol] + H+ [cytosol] + Phosphate [cytosol] | several | - | - | -
Sn-glycerol-3-phosphoethanolamine transport via ABC system (periplasm) | ATP C10H12N5O13P3 [cytosol] + Sn-Glycero-3-phosphoethanolamine [periplasm] + H2O [cytosol] -> Sn-Glycero-3-phosphoethanolamine [cytosol] + ADP C10H12N5O10P2 [cytosol] + H+ [cytosol] + Phosphate [cytosol] | several | - | - | -
Sn-glycerol-3-phosphoglycerol transport via ABC system (periplasm) | ATP C10H12N5O13P3 [cytosol] + Glycerophosphoglycerol [periplasm] + H2O [cytosol] -> ADP C10H12N5O10P2 [cytosol] + H+ [cytosol] + Glycerophosphoglycerol [cytosol] + Phosphate [cytosol] | several | - | - | -
Sn-glycerol-3-phosphoethanolamine transport via ABC system (periplasm) | ATP C10H12N5O13P3 [cytosol] + Sn-Glycero-3-phospho-1-inositol [periplasm] + H2O [cytosol] -> Sn-Glycero-3-phospho-1-inositol [cytosol] + ADP C10H12N5O10P2 [cytosol] + H+ [cytosol] + Phosphate [cytosol] | several | - | - | -
Sn-glycerol-3-phosphoserine transport via ABC system (periplasm) | ATP C10H12N5O13P3 [cytosol] + Glycerophosphoserine [periplasm] + H2O [cytosol] -> ADP C10H12N5O10P2 [cytosol] + H+ [cytosol] + Phosphate [cytosol] + Glycerophosphoserine [cytosol] | several | - | - | -
Glucose-6-phosphate transport via phosphate antiport (periplasm) | D-Glucose 6-phosphate [periplasm] + 2 Phosphate [cytosol] -> D-Glucose 6-phosphate [cytosol] + 2 Phosphate [periplasm] | several | - | - | -
L-galactonate transport via proton symport (periplasm) | galctn-L [periplasm] + H+ [periplasm] -> H+ [cytosol] + galctn-L [cytosol] | several | - | - | -
D-galactonate transport via proton symport (periplasm) | galctn-D [periplasm] + H+ [periplasm] -> galctn-D [cytosol] + H+ [cytosol] | several | - | - | -
D-galactarte transport via proton symport, reversible (periplasm) | galct-D [periplasm] + H+ [periplasm] <-> H+ [cytosol] + galct-D [cytosol] | several | - | - | -
Galactitol transport via PEP:Pyr PTS (periplasm) | Galactitol [periplasm] + Phosphoenolpyruvate [cytosol] -> Pyruvate [cytosol] + Galactitol 1-phosphate [cytosol] | several | - | - | -
D-galacturonate transport via proton symport, reversible (periplasm) | D-Galacturonate [periplasm] + H+ [periplasm] <-> D-Galacturonate [cytosol] + H+ [cytosol] | several | - | - | -
D-galactose transport via ABC system (periplasm) | ATP C10H12N5O13P3 [cytosol] + D-Galactose [periplasm] + H2O [cytosol] -> ADP C10H12N5O10P2 [cytosol] + H+ [cytosol] + D-Galactose [cytosol] + Phosphate [cytosol] | several | 3.6.3.17 | - | -
D-galactose transport in via proton symport (periplasm) | D-Galactose [periplasm] + H+ [periplasm] -> H+ [cytosol] + D-Galactose [cytosol] | several | - | - | -
D-Glucosamine 6-phosphate transport via phosphate antiport (periplasm) | D-Glucosamine 6-phosphate [periplasm] + 2 Phosphate [cytosol] -> D-Glucosamine 6-phosphate [cytosol] + 2 Phosphate [periplasm] | several | - | - | -
D-glucosamine transport via PEP:Pyr PTS (periplasm) | D-Glucosamine [periplasm] + Phosphoenolpyruvate [cytosol] -> Pyruvate [cytosol] + D-Glucosamine 6-phosphate [cytosol] | several | - | - | -
D-gluconate transport via proton symport, reversible (periplasm) | D-Gluconate [periplasm] + H+ [periplasm] <-> H+ [cytosol] + D-Gluconate [cytosol] | several | - | - | -
D-glucarate transport via proton symport, reversible (periplasm) | D-Glucarate [periplasm] + H+ [periplasm] <-> H+ [cytosol] + D-Glucarate [cytosol] | several | - | - | -
D-glucuronate transport via proton symport, reversible (periplasm) | D-Glucuronate [periplasm] + H+ [periplasm] <-> H+ [cytosol] + D-Glucuronate [cytosol] | several | - | - | -
D-glucose transport via ABC system (periplasm) | ATP C10H12N5O13P3 [cytosol] + glc-D [periplasm] + H2O [cytosol] -> ADP C10H12N5O10P2 [cytosol] + H+ [cytosol] + Phosphate [cytosol] + glc-D [cytosol] | several | 3.6.3.17 | - | -
D-glucose transport via PEP:Pyr PTS (periplasm) | glc-D [periplasm] + Phosphoenolpyruvate [cytosol] -> Pyruvate [cytosol] + D-Glucose 6-phosphate [cytosol] | several | - | - | -
D-glucose transport in via proton symport (periplasm) | glc-D [periplasm] + H+ [periplasm] -> H+ [cytosol] + glc-D [cytosol] | several | - | - | -
L-glutamine transport via ABC system (periplasm) | ATP C10H12N5O13P3 [cytosol] + gln-L [periplasm] + H2O [cytosol] -> ADP C10H12N5O10P2 [cytosol] + H+ [cytosol] + Phosphate [cytosol] + gln-L [cytosol] | several | 3.6.3.21 | - | -
L-glutamate transport via proton symport, reversible (periplasm) | glu-L [periplasm] + H+ [periplasm] <-> H+ [cytosol] + glu-L [cytosol] | several | - | - | -
4-aminobutyrate/glutamate antiport (periplasm) | 4-Aminobutanoate [cytosol] + glu-L [periplasm] <-> glu-L [cytosol] + 4-Aminobutanoate [periplasm] | several | - | - | -
4-aminobutyrate transport in via proton symport (periplasm) | 4-Aminobutanoate [periplasm] + H+ [periplasm] -> H+ [cytosol] + 4-Aminobutanoate [cytosol] | several | - | - | -
Na+/glutamate symport (periplasm) | glu-L [periplasm] + Sodium [periplasm] -> glu-L [cytosol] + Sodium [cytosol] | several | - | - | -
Glyceraldehyde facilitated diffusion (periplasm) | D-Glyceraldehyde [periplasm] <-> D-Glyceraldehyde [cytosol] | several | - | - | -
Glycine betaine transport via ABC system (periplasm) | ATP C10H12N5O13P3 [cytosol] + Glycine betaine [periplasm] + H2O [cytosol] -> ADP C10H12N5O10P2 [cytosol] + H+ [cytosol] + Glycine betaine [cytosol] + Phosphate [cytosol] | several | - | - | -
Glycine betaine transport via proton symport (periplasm) | Glycine betaine [periplasm] + H+ [periplasm] -> H+ [cytosol] + Glycine betaine [cytosol] | several | - | - | -
Sn-Glycerol 3-phosphate transport via ABC system (periplasm) | ATP C10H12N5O13P3 [cytosol] + Glycerol 3-phosphate [periplasm] + H2O [cytosol] -> ADP C10H12N5O10P2 [cytosol] + H+ [cytosol] + Phosphate [cytosol] + Glycerol 3-phosphate [cytosol] | several | 3.6.3.20 | - | -
Glycerol-3-phosphate : phosphate antiporter (periplasm) | Glycerol 3-phosphate [periplasm] + Phosphate [cytosol] -> Phosphate [periplasm] + Glycerol 3-phosphate [cytosol] | several | - | - | -
D-glycerate transport via proton symport, reversible (periplasm) | (R)-Glycerate [periplasm] + H+ [periplasm] <-> H+ [cytosol] + (R)-Glycerate [cytosol] | several | - | - | -
Glycolate transport via proton symport, reversible (periplasm) | Glycolate C2H3O3 [periplasm] + H+ [periplasm] <-> H+ [cytosol] + Glycolate C2H3O3 [cytosol] | several | - | - | -
Glycolate transport via sodium symport (periplasm) | Glycolate C2H3O3 [periplasm] + Sodium [periplasm] -> Sodium [cytosol] + Glycolate C2H3O3 [cytosol] | several | - | - | -
Glycerol transport via channel (periplasm) | Glycerol [cytosol] <-> Glycerol [periplasm] | several | - | - | -
Glycine transport in via proton symport (periplasm) | Glycine [periplasm] + H+ [periplasm] -> H+ [cytosol] + Glycine [cytosol] | several | - | - | -
Guanosine transport in via proton symport (periplasm) | Guanosine [periplasm] + H+ [periplasm] -> H+ [cytosol] + Guanosine [cytosol] | several | - | - | -
Guanine transport in via proton symport (periplasm) | Guanine [periplasm] + H+ [periplasm] -> H+ [cytosol] + Guanine [cytosol] | several | - | - | -
Guanine transport via diffusion (periplasm) | Guanine [periplasm] <-> Guanine [cytosol] | several | - | - | -
H2O transport via diffusion (periplasm) | H2O [periplasm] <-> H2O [cytosol] | several | - | - | -
H2s transport (periplasm) | Hydrogen sulfide [cytosol] -> Hydrogen sulfide [periplasm] | several | - | - | -
3-hydroxycinnamic acid transport via proton symport, reversible (periplasm) | 3-hydroxycinnamic acid [periplasm] + H+ [periplasm] <-> H+ [cytosol] + 3-hydroxycinnamic acid [cytosol] | several | - | - | -
Hexanoate transport via proton symport, reversible (periplasm) | H+ [periplasm] + Hexanoate (n-C6:0) [periplasm] <-> Hexanoate (n-C6:0) [cytosol] + H+ [cytosol] | several | - | - | -
L-histidine transport via ABC system (periplasm) | ATP C10H12N5O13P3 [cytosol] + H2O [cytosol] + his-L [periplasm] -> ADP C10H12N5O10P2 [cytosol] + H+ [cytosol] + his-L [cytosol] + Phosphate [cytosol] | several | 3.6.3.21 | - | -
L-histidine reversible transport via proton symport (periplasm) | H+ [periplasm] + his-L [periplasm] <-> H+ [cytosol] + his-L [cytosol] | several | - | - | -
L-homoserineserine efflux via proton symport | H+ [periplasm] + hom-L [cytosol] -> H+ [cytosol] + hom-L [periplasm] | several | - | - | -
3-(3-hydroxyphenyl)propionate transport via proton symport, reversible (periplasm) | 3-(3-hydroxy-phenyl)propionate [periplasm] + H+ [periplasm] <-> H+ [cytosol] + 3-(3-hydroxy-phenyl)propionate [cytosol] | several | - | - | -

Subsystem: Transport, Inner Membrane